One subsystem of 36809.583 (emmamglass/ProbioticsAndWomensHealth), a genome-scale metabolic model of Mycobacteroides abscessus: 6 reactions and 6 genes.
The model file names no subsystems; reactions are grouped by the subsystem or pathway that their identifiers have in BiGG, VMH, KEGG or MetaCyc, so a group may be only a fragment of its pathway.
The model names genes by KEGG entries, such as sdv:BN159_2506. These are probably homologs, not this organism's own genes.

reaction | equation | compartment | EC | gene rule | PMID
R09307 | (S)-Hemiketal → (S)-4-(3'-acetyl-5'-hydroxy-4'-oxo-1',4'-dihydronapthalen-2'-yl)-3-hydroxybutanoate | cytosol | - | mab:MAB_0761c | -
R09308 | (S)-Hemiketal → (S)-DNPA + H2O | cytosol | 4.2.1.- | mab:MAB_0761c | -
rxn04527 | (S)-DNPA + 2 H+ ⇌ 5-Deoxodihydrokalafungin | cytosol | - | sdv:BN159_2506 or cai:Caci_6496 or sco:SCO5075 | -
aclacinomycin N:oxygen oxidoreductase | (1R,2R,4S)-2-ethyl-2,7-dihydroxy-1-(methoxycarbonyl)-6,11-dioxo-4-{[2,3,6-trideoxy-4-O-{2,6-dideoxy-4-O-[(2S,5S,6S)-5-hydroxy-6-methyltetrahydro-2H-pyran-2-yl]-alpha-L-lyxo-hexopyranosyl}-3-(dimethylammonio)-alpha-L-lyxo-hexopyranosyl]oxy}-1,2,3,4,6,11-hexahydrotetracen-5-olate + O2 → (1R,2R,4S)-2-ethyl-2,7-dihydroxy-1-(methoxycarbonyl)-6,11-dioxo-4-{[2,3,6-trideoxy-4-O-{2,6-dideoxy-4-O-[(2R,6S)-6-methyl-5-oxotetrahydro-2H-pyran-2-yl]-alpha-L-lyxo-hexopyranosyl}-3-(dimethylammonio)-alpha-L-lyxo-hexopyranosyl]oxy}-1,2,3,4,6,11-hexahydrotetracen-5-olate + H2O2 | cytosol | 1.1.3.-, 1.1.3.45 | ag:ABI15166 | -
aclacinomycin A:oxygen oxidoreductase | O2 + (1R,2R,4S)-2-ethyl-2,7-dihydroxy-1-(methoxycarbonyl)-6,11-dioxo-4-{[2,3,6-trideoxy-4-O-{2,6-dideoxy-4-O-[(2R,6S)-6-methyl-5-oxotetrahydro-2H-pyran-2-yl]-alpha-L-lyxo-hexopyranosyl}-3-(dimethylammonio)-alpha-L-lyxo-hexopyranosyl]oxy}-1,2,3,4,6,11-hexahydrotetracen-5-olate → (1R,2R,4S)-2-ethyl-2,7-dihydroxy-1-(methoxycarbonyl)-6,11-dioxo-4-{[2,3,6-trideoxy-4-O-{2,6-dideoxy-4-O-[(2R,6S)-6-methyl-5-oxo-5,6-dihydro-2H-pyran-2-yl]-alpha-L-lyxo-hexopyranosyl}-3-(dimethylazaniumyl)-alpha-L-lyxo-hexopyranosyl]oxy}-1,2,3,4,6,11-hexahydrotetracen-5-olate + H2O2 | cytosol | 1.3.3.-, 1.3.3.14 | ag:ABI15166 | -
epsilon-rhodomycin-T acylhydrolase | epsilon-Rhodomycin T + H2O ⇌ 15-Demethoxy-epsilon-rhodomycin + H+ + Methanol | cytosol | - | ag:AAA83422 | -

Subsystem: Biosynthesis of type II polyketide products